One subsystem of SRR9220047.asm1 (Gibbons-Lab/2021_microbiome_course_data), a genome-scale metabolic model of an organism or community that the file does not name: 10 reactions and 3 genes.
The model file names no subsystems; reactions are grouped by the subsystem or pathway that their identifiers have in BiGG, VMH, KEGG or MetaCyc, so a group may be only a fragment of its pathway.

- H+ + 2 NADPH + 2 4 6 Trinitrotoluene => 4 Hydroxylamino 2 6 dinitrotoluene + H2O + 2 NADP+ in the cytosol. TNT nitroreductase 4 Hydroxylamino 2 6 dinitrotoluene, encoded by k141_21_8 or k141_49_59.
- 4 Hydroxylamino 2 6 dinitrotoluene + 2 4 6 trinitrotoluene Meisenheimer dihydride complex => N N bis 3 5 dinitrotolyl amine + H2O + Nitrite in the cytosol. 2 4 6 dinitrotoluene meisenheimer dihydrideTNT derived hydroxylamines condensation, spontaneous (no gene).
- N N bis 3 5 dinitrotolyl amine [cytosol] + H+ [periplasm] => N N bis 3 5 dinitrotolyl amine [extracellular space] + H+ [cytosol]. N N bis 3 5 dinitrotolyl  amine extrusion pump, no gene assigned.
- H+ + 2 NADH + 2 4 6 Trinitrotoluene => 4 Hydroxylamino 2 6 dinitrotoluene + H2O + 2 NAD+ in the cytosol. TNT nitroreductase 4 Hydroxylamino 2 6 dinitrotoluene, encoded by k141_21_8 or k141_45_3.
- H+ + 2 NADPH + 2 4 6 Trinitrotoluene => 2 Hydroxylamino 4 6 dinitrotoluene + H2O + 2 NADP+ in the cytosol. TNT nitroreductase 2 Hydroxylamino 4 6 dinitrotoluene, encoded by k141_21_8.
- 2 Hydroxylamino 4 6 dinitrotoluene + 2 4 6 trinitrotoluene Meisenheimer dihydride complex => N 2 methyl 3 5 dinitrophenyl 4 methyl 3 5 dinitroaniline + H2O + Nitrite in the cytosol. 2 4 6 dinitrotoluene meisenheimer dihydrideTNT derived hydroxylamines condensation, spontaneous (no gene).
- N 2 methyl 3 5 dinitrophenyl 4 methyl 3 5 dinitroaniline [cytosol] + H+ [periplasm] => N 2 methyl 3 5 dinitrophenyl 4 methyl 3 5 dinitroaniline [extracellular space] + H+ [cytosol]. N  2 methyl 3 5 dinitrophenyl  4 methyl 3 5 dinitroaniline extrusion pump, no gene assigned.
- H+ + 2 NADH + 2 4 6 Trinitrotoluene => 2 Hydroxylamino 4 6 dinitrotoluene + H2O + 2 NAD+ in the cytosol. TNT nitroreductase 2 Hydroxylamino 4 6 dinitrotoluene, encoded by k141_21_8.
- H+ + NADPH + 2 2 4 6 Trinitrotoluene => NADP+ + 2 2 4 6 Trinitrotoluene Meisenheimer monohydride complex in the cytosol. TNT nitroreductase Meisenheimer monohydride complex forming, encoded by k141_21_8.
- H+ + NADPH + 2 2 4 6 Trinitrotoluene Meisenheimer monohydride complex => NADP+ + 2 2 4 6 trinitrotoluene Meisenheimer dihydride complex in the cytosol. TNT nitroreductase Meisenheimer dihydride complex forming, encoded by k141_21_8.

Genes: k141_21_8, k141_49_59, k141_45_3

Subsystem: Xenobiotic tolerance